# Lysine degradation - Bacillus velezensis UCMB5036
KEGG pathway baml00310
Organism: Bacillus velezensis UCMB5036 (Prokaryotes > Bacteria > Bacilli > Bacillus)
Genes are placed on KEGG's reference pathway by orthology. The organism may not use every step.
Class: Metabolism > Amino acid metabolism

## Reactions
  5-Aminopentanoate <=> 5-Oxopentanoate. 5-Aminopentanoate + 2-Oxoglutarate <=> 5-Oxopentanoate + L-Glutamate (R02274, EC 2.6.1.48). Catalysed by 4-aminobutyrate aminotransferase / (S)-3-amino-2-methylpropionate transaminase / 5-aminovalerate transaminase: gabT (BAM5036_0374).
  5-Oxopentanoate <=> Glutarate. 5-Oxopentanoate + NAD+ + H2O <=> Glutarate + NADH + H+ (R02401, EC 1.2.1.20). Catalysed by succinate-semialdehyde dehydrogenase / glutarate-semialdehyde dehydrogenase: gabD (BAM5036_0375).
  Acetoacetyl-CoA => Acetyl-CoA. 2 Acetyl-CoA <=> CoA + Acetoacetyl-CoA (R00238, EC 2.3.1.9). Catalysed by acetyl-CoA C-acetyltransferase: yhfS (BAM5036_0956), mmgA (BAM5036_2168).
  L-Lysine <=> D-Lysine (R00460, EC 5.1.1.10). Catalysed by amino-acid racemase: racX (BAM5036_0484), racD (BAM5036_2330).
  [Dihydrolipoyllysine-residue succinyltransferase] S-glutaryldihydrolipoyllysine => Glutaryl-CoA. Glutaryl-CoA + Enzyme N6-(dihydrolipoyl)lysine <=> CoA + [Dihydrolipoyllysine-residue succinyltransferase] S-glutaryldihydrolipoyllysine (R02571, EC 2.3.1.61). Catalysed by 2-oxoglutarate dehydrogenase E2 component (dihydrolipoamide succinyltransferase): odhB (BAM5036_1843).
  Enzyme N6-(dihydrolipoyl)lysine => Enzyme N6-(lipoyl)lysine. Enzyme N6-(dihydrolipoyl)lysine + NAD+ <=> Enzyme N6-(lipoyl)lysine + NADH + H+ (R07618, EC 1.8.1.4). Catalysed by dihydrolipoyl dehydrogenase: acoL (BAM5036_0744), pdhD (BAM5036_1383), lpdV (BAM5036_2157).
  L-Lysine <=> (3S)-3,6-Diaminohexanoate (R00461, EC 5.4.3.2). Catalysed by lysine 2,3-aminomutase: kamA (BAM5036_1884).
  Acetoacetate + Butanoyl-CoA => Acetoacetyl-CoA. Butanoyl-CoA + Acetoacetate <=> Butanoic acid + Acetoacetyl-CoA (R01365, EC 2.8.3.9). Catalysed by acetate CoA/acetoacetate CoA-transferase alpha subunit: yodS (BAM5036_1888); acetate CoA/acetoacetate CoA-transferase beta subunit: yodR (BAM5036_1887).
  D-Lysine <=> 6-Amino-2-oxohexanoate. D-Lysine + 2-Oxo acid <=> 6-Amino-2-oxohexanoate + D-Amino acid (R02851, EC 2.6.1.21). Catalysed by D-alanine transaminase: dat (BAM5036_0891).
  4-Trimethylammoniobutanal => 4-Trimethylammoniobutanoate. 4-Trimethylammoniobutanal + NAD+ + H2O <=> 4-Trimethylammoniobutanoate + NADH + H+ (R03283, EC 1.2.1.3). Catalysed by aldehyde dehydrogenase (NAD+): ywdH (BAM5036_2603), aldX (BAM5036_3609), dhaS (BAM5036_1837).
